Terpenoid backbone biosynthesis in Streptococcus salivarius 57 I
Subsystem of AGORA2 Streptococcus salivarius 57 I, a genome-scale metabolic model of Streptococcus salivarius 57 I, version 2.01. It holds 9 reactions.

reaction | equation | compartment | EC | gene rule | PMID
DXPS: 1-deoxy-D-xylulose 5-phosphate synthase | Glyceraldehyde 3-phosphate + H+ + Pyruvate -> CO2 + 1-deoxy-D-xylulose 5-phosphate | cytosol | 4.1.3.37 | - | -
DXPRIi: 1-deoxy-D-xylulose reductoisomerase | 1-deoxy-D-xylulose 5-phosphate + H+ + NADPH -> 2-C-methyl-D-erythritol 4-phosphate + NADP+ | cytosol | 1.1.1.267 | - | -
MEPCT: 2-C-methyl-D-erythritol 4-phosphate cytidylyltransferase | 2-C-methyl-D-erythritol 4-phosphate + CTP + H+ -> 4-(cytidine 5-diphospho)-2-C-methyl-D-erythritol + Diphosphate | cytosol | 2.7.7.60 | - | -
CDPMEK: 4-(cytidine 5-diphospho)-2-C-methyl-D-erythritol kinase | 4-(cytidine 5-diphospho)-2-C-methyl-D-erythritol + ATP -> 2-phospho-4-(cytidine 5-diphospho)-2-C-methyl-D-erythritol + ADP + H+ | cytosol | 2.7.1.148 | - | -
MECDPS: 2-C-methyl-D-erythritol 2,4-cyclodiphosphate synthase | 2-phospho-4-(cytidine 5-diphospho)-2-C-methyl-D-erythritol -> 2-C-methyl-D-erythritol 2,4-cyclodiphosphate + CMP | cytosol | 4.6.1.12 | - | -
MECDPDH2: 2C-methyl-D-erythritol 2,4 cyclodiphosphate dehydratase | 2-C-methyl-D-erythritol 2,4-cyclodiphosphate + NADH -> 1-hydroxy-2-methyl-2-(E)-butenyl 4-diphosphate + H2O + NAD+ | cytosol | 1.17.7.1 | - | -
DMPPS: 1-hydroxy-2-methyl-2-(E)-butenyl 4-diphosphate reductase (dmpp) | 1-hydroxy-2-methyl-2-(E)-butenyl 4-diphosphate + H+ + NADH -> Dimethylallyl diphosphate + H2O + NAD+ | cytosol | 1.17.1.2 | - | -
PREN: prenyl transferase | Farnesyl diphosphate + 4 Isopentenyl diphosphate -> all-trans-Heptaprenyl diphosphate + 4 Diphosphate | cytosol | 2.5.1.30 | - | -
HETT: all-trans-Heptaprenyltransferase | all-trans-Heptaprenyl diphosphate + Isopentenyl diphosphate -> all-trans-Octaprenyl diphosphate + Diphosphate | cytosol | 2.5.1.90 | - | -